A KEGG organism pathway
Organism: Candidatus Blochmanniella vafra (Prokaryotes > Bacteria > Enterobacteria > Blochmanniella)
Projected from a reference pathway through KEGG orthologs, so not all of it need apply to this organism.

[Reaction sequence 1]
1) Sulfate => Adenylyl sulfate. ATP + Sulfate <=> Diphosphate + Adenylyl sulfate (R00529, EC 2.7.7.4). Catalysed by sulfate adenylyltransferase subunit 1: cysN (BVAF_164); sulfate adenylyltransferase subunit 2: cysD (BVAF_163).
2) Adenylyl sulfate => 3'-Phosphoadenylyl sulfate. ATP + Adenylyl sulfate <=> ADP + 3'-Phosphoadenylyl sulfate (R00509, EC 2.7.1.25). Catalysed by adenylylsulfate kinase: cysC (BVAF_165).
3) 3'-Phosphoadenylyl sulfate => Sulfite. Thioredoxin + 3'-Phosphoadenylyl sulfate <=> Thioredoxin disulfide + Sulfite + Adenosine 3',5'-bisphosphate (R02021, EC 1.8.4.8). Catalysed by phosphoadenosine phosphosulfate reductase: cysH (BVAF_161).
4) Sulfite => Hydrogen sulfide. Hydrogen sulfide + 3 NADP+ + 3 H2O <=> Sulfite + 3 NADPH + 3 H+ (R00858, EC 1.8.1.2). Catalysed by sulfite reductase (NADPH) flavoprotein alpha-component: cysJ (BVAF_159); sulfite reductase (NADPH) hemoprotein beta-component: cysI (BVAF_160).

[Further reactions]
Hydrogen sulfide => L-Cysteine. O-Acetyl-L-serine + Hydrogen sulfide <=> L-Cysteine + Acetate (R00897, EC 2.5.1.47). Catalysed by cysteine synthase: cysK (BVAF_508).

This pathway is Sulfur cycle - Candidatus Blochmanniella vafra.
KEGG pathway bva01320
Class: Pathway map

[Modules complete in this genome]
Cysteine biosynthesis, serine => cysteine (M00021)
Assimilatory sulfate reduction, sulfate => H2S (M00176)
